lane122s000607_bin.3.o (franciscozorrilla/soil_auxo): Membrane Lipid Metabolism
Organism: an organism or community that the file does not name
48 reactions and 20 genes.
The model file names no subsystems; reactions are grouped by the subsystem or pathway that their identifiers have in BiGG, VMH, KEGG or MetaCyc, so a group may be only a fragment of its pathway.

reaction | equation | compartment | EC | gene rule | PMID
ACACT8r: Acetyl-CoA acyltransferase (hexadecanoyl-CoA), (r) | 3-Oxooctadecanoyl-CoA + CoA ⇌ Acetyl-CoA + Palmitoyl-CoA (n-C16:0CoA) | cytosol | - | k141_562192_flag_1_multi_2_0000_len_4989_2 | -
ACACT1r: Acetyl-CoA C-acetyltransferase | 2 Acetyl-CoA ⇌ Acetoacetyl-CoA + CoA | cytosol | 2.3.1.9 | k141_342226_flag_1_multi_3_0000_len_6623_1 or k141_494679_flag_1_multi_3_0000_len_10325_7 or k141_562192_flag_1_multi_2_0000_len_4989_2 or k141_653698_flag_1_multi_2_0000_len_1748_1 | -
HACD1: 3-hydroxyacyl-CoA dehydrogenase (acetoacetyl-CoA) | Acetoacetyl-CoA + H+ + NADH ⇌ (S)-3-Hydroxybutanoyl-CoA + NAD+ | cytosol | 1.1.1.35 | k141_525746_flag_1_multi_2_0000_len_2811_3 | -
ECOAH1: 3-hydroxyacyl-CoA dehydratase (3-hydroxybutanoyl-CoA) | (S)-3-Hydroxybutanoyl-CoA ⇌ Crotonoyl-CoA + H2O | cytosol | 4.2.1.150, 4.2.1.17, 4.2.1.55 | k141_130290_flag_1_multi_4_0000_len_5183_6 or k141_278354_flag_1_multi_2_0000_len_4418_1 or k141_494679_flag_1_multi_3_0000_len_10325_8 or k141_532254_flag_1_multi_3_0000_len_13308_9 or k141_620797_flag_1_multi_1_0000_len_1586_1 | -
KAT1: 3-ketoacyl-CoA thiolase | Acetoacetyl-CoA + CoA → 2 Acetyl-CoA | cytosol | 2.3.1.9 | k141_562192_flag_1_multi_2_0000_len_4989_2 | -
ACACT2r: Acetyl-CoA C-acyltransferase (butanoyl-CoA) (r) | Acetyl-CoA + Butanoyl-CoA ⇌ 3-Oxohexanoyl-CoA + CoA | cytosol | 2.3.1.16, 2.3.1.9 | k141_452362_flag_1_multi_1_0000_len_3285_3 or k141_562192_flag_1_multi_2_0000_len_4989_2 | -
ACACT11: 3-ketoacyl-CoA thiolase | 3-Oxohexanoyl-CoA + CoA → Acetyl-CoA + Butanoyl-CoA | cytosol | - | k141_562192_flag_1_multi_2_0000_len_4989_2 | -
ACACT3r: Acetyl-CoA C-acyltransferase (hexanoyl-CoA) (r) | Acetyl-CoA + Hexanoyl-CoA (n-C6:0CoA) ⇌ 3-Oxooctanoyl-CoA + CoA | cytosol | 2.3.1.9 | k141_452362_flag_1_multi_1_0000_len_3285_3 or k141_562192_flag_1_multi_2_0000_len_4989_2 | -
ACACT8: 3-ketoacyl-CoA thiolase | 3-Oxooctanoyl-CoA + CoA → Acetyl-CoA + Hexanoyl-CoA (n-C6:0CoA) | cytosol | - | k141_562192_flag_1_multi_2_0000_len_4989_2 | -
ACACT4r: Acetyl-CoA C-acyltransferase (octanoyl-CoA) (r) | Acetyl-CoA + Octanoyl-CoA (n-C8:0CoA) ⇌ 3-Oxodecanoyl-CoA + CoA | cytosol | 2.3.1.16, 2.3.1.9 | k141_452362_flag_1_multi_1_0000_len_3285_3 or k141_562192_flag_1_multi_2_0000_len_4989_2 | -
ACACT13: 3-ketoacyl-CoA thiolase | 3-Oxodecanoyl-CoA + CoA → Acetyl-CoA + Octanoyl-CoA (n-C8:0CoA) | cytosol | - | k141_562192_flag_1_multi_2_0000_len_4989_2 | -
ACACT5r: Acetyl-CoA C-acyltransferase (decanoyl-CoA) (r) | Acetyl-CoA + Decanoyl-CoA (n-C10:0CoA) ⇌ 3-Oxododecanoyl-CoA + CoA | cytosol | 2.3.1.9 | k141_562192_flag_1_multi_2_0000_len_4989_2 | -
ACACT10: 3-ketoacyl-CoA thiolase | 3-Oxododecanoyl-CoA + CoA → Acetyl-CoA + Decanoyl-CoA (n-C10:0CoA) | cytosol | - | k141_562192_flag_1_multi_2_0000_len_4989_2 | -
ACACT6r: Acetyl-CoA C-acyltransferase (dodecanoyl-CoA) (r) | Acetyl-CoA + Dodecanoyl-CoA (n-C12:0CoA) ⇌ 3-Oxotetradecanoyl-CoA + CoA | cytosol | 2.3.1.16, 2.3.1.9 | k141_562192_flag_1_multi_2_0000_len_4989_2 | -
ACACT9: 3-ketoacyl-CoA thiolase | 3-Oxotetradecanoyl-CoA + CoA → Acetyl-CoA + Dodecanoyl-CoA (n-C12:0CoA) | cytosol | - | k141_562192_flag_1_multi_2_0000_len_4989_2 | -
ACACT7r: Acetyl-CoA C-acyltransferase (tetradecanoyl-CoA) (r) | Acetyl-CoA + Tetradecanoyl-CoA (n-C14:0CoA) ⇌ 3-Oxohexadecanoyl-CoA + CoA | cytosol | 2.3.1.155, 2.3.1.16, 2.3.1.9 | k141_452362_flag_1_multi_1_0000_len_3285_3 or k141_562192_flag_1_multi_2_0000_len_4989_2 | -
ACACT12: 3-ketoacyl-CoA thiolase | 3-Oxohexadecanoyl-CoA + CoA → Acetyl-CoA + Tetradecanoyl-CoA (n-C14:0CoA) | cytosol | - | k141_562192_flag_1_multi_2_0000_len_4989_2 | -
ACCOAC: Acetyl-CoA carboxylase | Acetyl-CoA + ATP + Bicarbonate → ADP + H+ + Malonyl CoA + Phosphate | cytosol | 6.4.1.2 | k141_321064_flag_1_multi_4_0000_len_8154_7 or k141_567950_flag_1_multi_1_0000_len_2182_3 | -
MCOATA: Malonyl-CoA-ACP transacylase | Acyl carrier protein + Malonyl CoA ⇌ CoA + Malonyl-[acyl-carrier protein] | cytosol | 2.3.1.-, 2.3.1.0, 2.3.1.39, 2.3.1.85, 2.3.1.86 | k141_378342_flag_1_multi_2_0000_len_8509_10 | -
VCACT: Acetyl-CoA C-acyltransferase (3-oxovaleryl-CoA) | Acetyl-CoA + Propanoyl-CoA ⇌ 3-Ocopentanoyl-CoA + CoA | cytosol | - | - | -
HVCD: 3-hydroxyacyl-CoA dehydrogenase (3-hydroxyacyl-CoA dehydrogenase (3-oxovaleryl-CoA)) | 3-Ocopentanoyl-CoA + H+ + NADH ⇌ 3-Hydroxypentoyl-CoA + NAD+ | cytosol | - | k141_525746_flag_1_multi_2_0000_len_2811_3 | -
VECOAH: 3-hydroxyacyl-CoA dehydratase (3-hydroxypentanoyl-CoA) | 3-Hydroxypentoyl-CoA ⇌ H2O + Pent-2-enoyl-CoA | cytosol | - | k141_130290_flag_1_multi_4_0000_len_5183_6 or k141_278354_flag_1_multi_2_0000_len_4418_1 or k141_494679_flag_1_multi_3_0000_len_10325_8 or k141_532254_flag_1_multi_3_0000_len_13308_9 or k141_620797_flag_1_multi_1_0000_len_1586_1 | -
ACOAD6f: Acyl-CoA dehydrogenase (tetradecanoyl-CoA) | FAD + Tetradecanoyl-CoA (n-C14:0CoA) ⇌ FADH2 + Trans-Tetradec-2-enoyl-CoA | cytosol | 1.3.3.6, 1.3.8.7, 1.3.8.8, 1.3.8.9, 1.3.99.-, 1.3.99.3 | k141_275566_flag_1_multi_2_0000_len_2411_1 or k141_451118_flag_0_multi_2_9979_len_11460_12 or k141_589255_flag_1_multi_4_0000_len_12937_9 or k141_622170_flag_1_multi_3_0000_len_4013_2 | -
CTECOAI6: 3-cis-2-trans-enoyl-CoA isomerase | Tetradecenoyl-CoA (n-C14:1CoA) ⇌ Trans-Tetradec-2-enoyl-CoA | cytosol | 5.3.3.8 | k141_130290_flag_1_multi_4_0000_len_5183_6 or k141_278354_flag_1_multi_2_0000_len_4418_1 or k141_494679_flag_1_multi_3_0000_len_10325_8 or k141_532254_flag_1_multi_3_0000_len_13308_9 or k141_620797_flag_1_multi_1_0000_len_1586_1 | -
ECOAH6: 3-hydroxyacyl-CoA dehydratase (3-hydroxytetradecanoyl-CoA) | (S)-3-Hydroxytetradecanoyl-CoA ⇌ H2O + Trans-Tetradec-2-enoyl-CoA | cytosol | 4.2.1.17, 4.2.1.74 | k141_130290_flag_1_multi_4_0000_len_5183_6 or k141_269657_flag_1_multi_2_0000_len_2119_4 or k141_278354_flag_1_multi_2_0000_len_4418_1 or k141_494679_flag_1_multi_3_0000_len_10325_8 or k141_50950_flag_1_multi_2_0000_len_2080_1 or k141_532254_flag_1_multi_3_0000_len_13308_9 or k141_620797_flag_1_multi_1_0000_len_1586_1 | -
HACD7: 3-hydroxyacyl-CoA dehydrogenase (3-oxohexadecanoyl-CoA) | 3-Oxohexadecanoyl-CoA + H+ + NADH ⇌ (S)-3-Hydroxyhexadecanoyl-CoA + NAD+ | cytosol | 1.1.1.211, 1.1.1.35 | k141_525746_flag_1_multi_2_0000_len_2811_3 | -
ECOAH7: 3-hydroxyacyl-CoA dehydratase (3-hydroxyhexadecanoyl-CoA) | (S)-3-Hydroxyhexadecanoyl-CoA ⇌ H2O + Trans-Hexadec-2-enoyl-CoA | cytosol | 4.2.1.17, 4.2.1.74 | k141_130290_flag_1_multi_4_0000_len_5183_6 or k141_269657_flag_1_multi_2_0000_len_2119_4 or k141_278354_flag_1_multi_2_0000_len_4418_1 or k141_494679_flag_1_multi_3_0000_len_10325_8 or k141_50950_flag_1_multi_2_0000_len_2080_1 or k141_532254_flag_1_multi_3_0000_len_13308_9 or k141_620797_flag_1_multi_1_0000_len_1586_1 | -
ACOAD7f: Acyl-CoA dehydrogenase (hexadecanoyl-CoA) | FAD + Palmitoyl-CoA (n-C16:0CoA) ⇌ FADH2 + Trans-Hexadec-2-enoyl-CoA | cytosol | 1.3.3.6, 1.3.8.7, 1.3.8.8, 1.3.8.9, 1.3.99.-, 1.3.99.3 | k141_275566_flag_1_multi_2_0000_len_2411_1 or k141_451118_flag_0_multi_2_9979_len_11460_12 or k141_589255_flag_1_multi_4_0000_len_12937_9 or k141_622170_flag_1_multi_3_0000_len_4013_2 | -
CTECOAI7: 3-cis-2-trans-enoyl-CoA isomerase | Hexadecenoyl-CoA (n-C16:1CoA) ⇌ Trans-Hexadec-2-enoyl-CoA | cytosol | 5.3.3.8 | k141_130290_flag_1_multi_4_0000_len_5183_6 or k141_278354_flag_1_multi_2_0000_len_4418_1 or k141_494679_flag_1_multi_3_0000_len_10325_8 or k141_532254_flag_1_multi_3_0000_len_13308_9 or k141_620797_flag_1_multi_1_0000_len_1586_1 | -
ACOAD5f: Acyl-CoA dehydrogenase (dodecanoyl-CoA) | Dodecanoyl-CoA (n-C12:0CoA) + FAD ⇌ Trans-Dodec-2-enoyl-CoA + FADH2 | cytosol | 1.3.3.6, 1.3.8.7, 1.3.8.8, 1.3.99.-, 1.3.99.3 | k141_275566_flag_1_multi_2_0000_len_2411_1 or k141_451118_flag_0_multi_2_9979_len_11460_12 or k141_589255_flag_1_multi_4_0000_len_12937_9 or k141_622170_flag_1_multi_3_0000_len_4013_2 | -
ECOAH5: 3-hydroxyacyl-CoA dehydratase (3-hydroxydodecanoyl-CoA) | (S)-3-Hydroxydodecanoyl-CoA ⇌ Trans-Dodec-2-enoyl-CoA + H2O | cytosol | 4.2.1.17, 4.2.1.74 | k141_130290_flag_1_multi_4_0000_len_5183_6 or k141_278354_flag_1_multi_2_0000_len_4418_1 or k141_494679_flag_1_multi_3_0000_len_10325_8 or k141_532254_flag_1_multi_3_0000_len_13308_9 or k141_620797_flag_1_multi_1_0000_len_1586_1 | -
HACD6: 3-hydroxyacyl-CoA dehydrogenase (3-oxotetradecanoyl-CoA) | 3-Oxotetradecanoyl-CoA + H+ + NADH ⇌ (S)-3-Hydroxytetradecanoyl-CoA + NAD+ | cytosol | 1.1.1.211, 1.1.1.35 | k141_525746_flag_1_multi_2_0000_len_2811_3 | -
HACD6i: 3-hydroxyacyl-CoA dehydrogenase (3-oxotetradecanoyl-CoA) | (S)-3-Hydroxytetradecanoyl-CoA + NAD+ → 3-Oxotetradecanoyl-CoA + H+ + NADH | cytosol | 1.1.1.211, 1.1.1.35 | - | -
ACOAD4f: Acyl-CoA dehydrogenase (decanoyl-CoA) | Decanoyl-CoA (n-C10:0CoA) + FAD ⇌ Trans-Dec-2-enoyl-CoA + FADH2 | cytosol | 1.3.99.3 | k141_275566_flag_1_multi_2_0000_len_2411_1 or k141_451118_flag_0_multi_2_9979_len_11460_12 or k141_589255_flag_1_multi_4_0000_len_12937_9 or k141_622170_flag_1_multi_3_0000_len_4013_2 | -
ECOAH4: 3-hydroxyacyl-CoA dehydratase (3-hydroxydecanoyl-CoA) | (S)-3-Hydroxydecanoyl-CoA ⇌ Trans-Dec-2-enoyl-CoA + H2O | cytosol | 4.2.1.17, 4.2.1.74 | k141_130290_flag_1_multi_4_0000_len_5183_6 or k141_269657_flag_1_multi_2_0000_len_2119_4 or k141_278354_flag_1_multi_2_0000_len_4418_1 or k141_494679_flag_1_multi_3_0000_len_10325_8 or k141_50950_flag_1_multi_2_0000_len_2080_1 or k141_532254_flag_1_multi_3_0000_len_13308_9 or k141_620797_flag_1_multi_1_0000_len_1586_1 | -
HACD5: 3-hydroxyacyl-CoA dehydrogenase (3-oxododecanoyl-CoA) | 3-Oxododecanoyl-CoA + H+ + NADH ⇌ (S)-3-Hydroxydodecanoyl-CoA + NAD+ | cytosol | 1.1.1.211, 1.1.1.35 | k141_525746_flag_1_multi_2_0000_len_2811_3 | -
ACOAD3f: Acyl-CoA dehydrogenase (octanoyl-CoA) | FAD + Octanoyl-CoA (n-C8:0CoA) ⇌ FADH2 + Trans-Oct-2-enoyl-CoA | cytosol | 1.3.3.6, 1.3.8.7, 1.3.8.8, 1.3.99.-, 1.3.99.3 | k141_275566_flag_1_multi_2_0000_len_2411_1 or k141_451118_flag_0_multi_2_9979_len_11460_12 or k141_589255_flag_1_multi_4_0000_len_12937_9 or k141_622170_flag_1_multi_3_0000_len_4013_2 | -
ECOAH3: 3-hydroxyacyl-CoA dehydratase (3-hydroxyoctanoyl-CoA) | (S)-3-Hydroxyoctanoyl-CoA ⇌ H2O + Trans-Oct-2-enoyl-CoA | cytosol | 4.2.1.17, 4.2.1.74 | k141_130290_flag_1_multi_4_0000_len_5183_6 or k141_269657_flag_1_multi_2_0000_len_2119_4 or k141_278354_flag_1_multi_2_0000_len_4418_1 or k141_494679_flag_1_multi_3_0000_len_10325_8 or k141_50950_flag_1_multi_2_0000_len_2080_1 or k141_532254_flag_1_multi_3_0000_len_13308_9 or k141_620797_flag_1_multi_1_0000_len_1586_1 | -
HACD4: 3-hydroxyacyl-CoA dehydrogenase (3-oxodecanoyl-CoA) | 3-Oxodecanoyl-CoA + H+ + NADH ⇌ (S)-3-Hydroxydecanoyl-CoA + NAD+ | cytosol | 1.1.1.211, 1.1.1.35 | k141_525746_flag_1_multi_2_0000_len_2811_3 | -
ACOAD2f: Acyl-CoA dehydrogenase (hexanoyl-CoA) | FAD + Hexanoyl-CoA (n-C6:0CoA) ⇌ FADH2 + Trans-Hex-2-enoyl-CoA | cytosol | 1.3.99.3 | k141_275566_flag_1_multi_2_0000_len_2411_1 or k141_451118_flag_0_multi_2_9979_len_11460_12 or k141_589255_flag_1_multi_4_0000_len_12937_9 or k141_622170_flag_1_multi_3_0000_len_4013_2 | -
ECOAH2: 3-hydroxyacyl-CoA dehydratase (3-hydroxyhexanoyl-CoA) | (S)-3-Hydroxyhexanoyl-CoA ⇌ H2O + Trans-Hex-2-enoyl-CoA | cytosol | 4.2.1.17, 4.2.1.74 | k141_130290_flag_1_multi_4_0000_len_5183_6 or k141_269657_flag_1_multi_2_0000_len_2119_4 or k141_278354_flag_1_multi_2_0000_len_4418_1 or k141_494679_flag_1_multi_3_0000_len_10325_8 or k141_50950_flag_1_multi_2_0000_len_2080_1 or k141_532254_flag_1_multi_3_0000_len_13308_9 or k141_620797_flag_1_multi_1_0000_len_1586_1 | -
HACD3: 3-hydroxyacyl-CoA dehydrogenase (3-oxooctanoyl-CoA) | 3-Oxooctanoyl-CoA + H+ + NADH ⇌ (S)-3-Hydroxyoctanoyl-CoA + NAD+ | cytosol | 1.1.1.211, 1.1.1.35 | k141_525746_flag_1_multi_2_0000_len_2811_3 | -
ACOAD1f: Acyl-CoA dehydrogenase (butanoyl-CoA) | Butanoyl-CoA + FAD → Crotonoyl-CoA + FADH2 | cytosol | 1.3.3.6, 1.3.8.1, 1.3.8.7, 1.3.99.-, 1.3.99.3 | k141_275566_flag_1_multi_2_0000_len_2411_1 or k141_451118_flag_0_multi_2_9979_len_11460_12 or k141_589255_flag_1_multi_4_0000_len_12937_9 or k141_622170_flag_1_multi_3_0000_len_4013_2 | -
HACD2: 3-hydroxyacyl-CoA dehydrogenase (3-oxohexanoyl-CoA) | 3-Oxohexanoyl-CoA + H+ + NADH ⇌ (S)-3-Hydroxyhexanoyl-CoA + NAD+ | cytosol | 1.1.1.211, 1.1.1.35 | k141_525746_flag_1_multi_2_0000_len_2811_3 | -
ACOAD8f: Acyl-CoA dehydrogenase (octadecanoyl-CoA) | FAD + Stearoyl-CoA (n-C18:0CoA) ⇌ FADH2 + Trans-Octadec-2-enoyl-CoA | cytosol | - | k141_275566_flag_1_multi_2_0000_len_2411_1 or k141_451118_flag_0_multi_2_9979_len_11460_12 or k141_589255_flag_1_multi_4_0000_len_12937_9 or k141_622170_flag_1_multi_3_0000_len_4013_2 | -
CTECOAI8: 3-cis-2-trans-enoyl-CoA isomerase | Octadecenoyl-CoA (n-C18:1CoA) ⇌ Trans-Octadec-2-enoyl-CoA | cytosol | 5.3.3.8 | k141_130290_flag_1_multi_4_0000_len_5183_6 or k141_278354_flag_1_multi_2_0000_len_4418_1 or k141_494679_flag_1_multi_3_0000_len_10325_8 or k141_532254_flag_1_multi_3_0000_len_13308_9 or k141_620797_flag_1_multi_1_0000_len_1586_1 | -
ECOAH8: 3-hydroxyacyl-CoA dehydratase (3-hydroxyoctadecanoyl-CoA) | (S)-3-Hydroxyoctadecanoyl-CoA ⇌ H2O + Trans-Octadec-2-enoyl-CoA | cytosol | 4.2.1.134, 4.2.1.17 | k141_130290_flag_1_multi_4_0000_len_5183_6 or k141_278354_flag_1_multi_2_0000_len_4418_1 or k141_494679_flag_1_multi_3_0000_len_10325_8 or k141_532254_flag_1_multi_3_0000_len_13308_9 or k141_620797_flag_1_multi_1_0000_len_1586_1 | -
HACD8: 3-hydroxyacyl-CoA dehydrogenase (3-oxooctadecanoyl-CoA), peroxisomal | 3-Oxooctadecanoyl-CoA + H+ + NADH ⇌ (S)-3-Hydroxyoctadecanoyl-CoA + NAD+ | cytosol | 1.1.1.35 | k141_525746_flag_1_multi_2_0000_len_2811_3 | -